Transport reactions in Homo sapiens (part 16 of 20)
Subsystem of blankName (QuantitativeBiology/ai-hackathon-humangem), a genome-scale metabolic model of Homo sapiens. It holds 4157 reactions and 563 genes.

3245. Transport of LeuTrpArg, Extracellular (MAR10854)
   H+ [extracellular] + Leucyl-Tryptophanyl-Arginine [extracellular] <-> H+ [cytosol] + Leucyl-Tryptophanyl-Arginine [cytosol]
   Genes: SLC15A1 or SLC15A2

3246. Transport of Leutyrtyr, Extracellular (MAR10855)
   H+ [extracellular] + Leucyl-Tyrosyl-Tyrosine [extracellular] <-> H+ [cytosol] + Leucyl-Tyrosyl-Tyrosine [cytosol]
   Genes: SLC15A1 or SLC15A2

3247. Transport of LeuVal, Extracellular (MAR10856)
   H+ [extracellular] + Leucyl-Valine [extracellular] <-> H+ [cytosol] + Leucyl-Valine [cytosol]
   Genes: SLC15A1 or SLC15A2

3248. Transport of LysArgLeu, Extracellular (MAR10857)
   H+ [extracellular] + Lysyl-Arginyl-Leucine [extracellular] <-> H+ [cytosol] + Lysyl-Arginyl-Leucine [cytosol]
   Genes: SLC15A1 or SLC15A2

3249. Transport of LysCysHis, Extracellular (MAR10858)
   H+ [extracellular] + Lysyl-Cysteinyl-Histidine [extracellular] <-> H+ [cytosol] + Lysyl-Cysteinyl-Histidine [cytosol]
   Genes: SLC15A1 or SLC15A2

3250. Transport of LysGlnPhe, Extracellular (MAR10859)
   H+ [extracellular] + Lysyl-Glutaminyl-Phenylalanine [extracellular] <-> H+ [cytosol] + Lysyl-Glutaminyl-Phenylalanine [cytosol]
   Genes: SLC15A1 or SLC15A2

3251. Transport of LysGluGlu, Extracellular (MAR10860)
   H+ [extracellular] + Lysyl-Glutamyl-Glutamate [extracellular] <-> H+ [cytosol] + Lysyl-Glutamyl-Glutamate [cytosol]
   Genes: SLC15A1 or SLC15A2

3252. Transport of LysLysLys, Extracellular (MAR10861)
   H+ [extracellular] + Lysyl-Lysyl-Lysine [extracellular] <-> H+ [cytosol] + Lysyl-Lysyl-Lysine [cytosol]
   Genes: SLC15A1 or SLC15A2

3253. Transport of LysPheIle, Extracellular (MAR10862)
   H+ [extracellular] + Lysyl-Phenylalanyl-Isoleucine [extracellular] <-> H+ [cytosol] + Lysyl-Phenylalanyl-Isoleucine [cytosol]
   Genes: SLC15A1 or SLC15A2

3254. Transport of LysTrpArg, Extracellular (MAR10863)
   H+ [extracellular] + Lysyl-Tryptophanyl-Arginine [extracellular] <-> H+ [cytosol] + Lysyl-Tryptophanyl-Arginine [cytosol]
   Genes: SLC15A1 or SLC15A2

3255. Transport of LysTyrIle, Extracellular (MAR10864)
   H+ [extracellular] + Lysyl-Tyrosyl-Isoleucine [extracellular] <-> H+ [cytosol] + Lysyl-Tyrosyl-Isoleucine [cytosol]
   Genes: SLC15A1 or SLC15A2

3256. Transport of LysValPhe, Extracellular (MAR10865)
   H+ [extracellular] + Lysyl-Valyl-Phenylalanine [extracellular] <-> H+ [cytosol] + Lysyl-Valyl-Phenylalanine [cytosol]
   Genes: SLC15A1 or SLC15A2

3257. Transport of LysValTrp, Extracellular (MAR10866)
   H+ [extracellular] + Lysyl-Valyl-Tryptophan [extracellular] <-> H+ [cytosol] + Lysyl-Valyl-Tryptophan [cytosol]
   Genes: SLC15A1 or SLC15A2

3258. Transport of MetArgLeu, Extracellular (MAR10867)
   H+ [extracellular] + Methionyl-Arginyl-Leucine [extracellular] <-> H+ [cytosol] + Methionyl-Arginyl-Leucine [cytosol]
   Genes: SLC15A1 or SLC15A2

3259. Transport of MetAsnTyr, Extracellular (MAR10868)
   H+ [extracellular] + Methionyl-Asparaginyl-Tyrosine [extracellular] <-> H+ [cytosol] + Methionyl-Asparaginyl-Tyrosine [cytosol]
   Genes: SLC15A1 or SLC15A2

3260. Transport of MetGlnTyr, Extracellular (MAR10869)
   H+ [extracellular] + Methionyl-Glutaminyl-Tyrosine [extracellular] <-> H+ [cytosol] + Methionyl-Glutaminyl-Tyrosine [cytosol]
   Genes: SLC15A1 or SLC15A2

3261. Transport of MetGlyArg, Extracellular (MAR10870)
   H+ [extracellular] + Methionyl-Glycyl-Arginine [extracellular] <-> H+ [cytosol] + Methionyl-Glycyl-Arginine [cytosol]
   Genes: SLC15A1 or SLC15A2

3262. Transport of MetHisLys, Extracellular (MAR10871)
   H+ [extracellular] + Methionyl-Histidyl-Lysine [extracellular] <-> H+ [cytosol] + Methionyl-Histidyl-Lysine [cytosol]
   Genes: SLC15A1 or SLC15A2

3263. Transport of MetMetIle, Extracellular (MAR10872)
   H+ [extracellular] + Methionyl-Methionyl-Isoleucine [extracellular] <-> H+ [cytosol] + Methionyl-Methionyl-Isoleucine [cytosol]
   Genes: SLC15A1 or SLC15A2

3264. Transport of MetPheArg, Extracellular (MAR10873)
   H+ [extracellular] + Methionyl-Phenylalanyl-Arginine [extracellular] <-> H+ [cytosol] + Methionyl-Phenylalanyl-Arginine [cytosol]
   Genes: SLC15A1 or SLC15A2

3265. Transport of MetTrpPhe, Extracellular (MAR10874)
   H+ [extracellular] + Methionyl-Tryptophanyl-Phenylalanine [extracellular] <-> H+ [cytosol] + Methionyl-Tryptophanyl-Phenylalanine [cytosol]
   Genes: SLC15A1 or SLC15A2

3266. Transport of PheAsnMet, Extracellular (MAR10875)
   H+ [extracellular] + Phenylalanyl-Asparaginyl-Methionine [extracellular] <-> H+ [cytosol] + Phenylalanyl-Asparaginyl-Methionine [cytosol]
   Genes: SLC15A1 or SLC15A2

3267. Transport of PheAsp, Extracellular (MAR10876)
   H+ [extracellular] + Phenylalanyl-Aspartate [extracellular] <-> H+ [cytosol] + Phenylalanyl-Aspartate [cytosol]
   Genes: SLC15A1 or SLC15A2

3268. Transport of PheGlnPhe, Extracellular (MAR10877)
   H+ [extracellular] + Phenylalanyl-Glutaminyl-Phenylalanine [extracellular] <-> H+ [cytosol] + Phenylalanyl-Glutaminyl-Phenylalanine [cytosol]
   Genes: SLC15A1 or SLC15A2

3269. Transport of PheLeu, Extracellular (MAR10878)
   H+ [extracellular] + Phenylalanyl-Leucine [extracellular] <-> H+ [cytosol] + Phenylalanyl-Leucine [cytosol]
   Genes: SLC15A1 or SLC15A2

3270. Transport of PheLeuAsp, Extracellular (MAR10879)
   H+ [extracellular] + Phenylalanyl-Leucyl-Aspartate [extracellular] <-> H+ [cytosol] + Phenylalanyl-Leucyl-Aspartate [cytosol]
   Genes: SLC15A1 or SLC15A2

3271. Transport of PheLeuHis, Extracellular (MAR10880)
   H+ [extracellular] + Phenylalanyl-Leucyl-Histidine [extracellular] <-> H+ [cytosol] + Phenylalanyl-Leucyl-Histidine [cytosol]
   Genes: SLC15A1 or SLC15A2

3272. Transport of PheLysAla, Extracellular (MAR10881)
   H+ [extracellular] + Phenylalanyl-Lysyl-Alanine [extracellular] <-> H+ [cytosol] + Phenylalanyl-Lysyl-Alanine [cytosol]
   Genes: SLC15A1 or SLC15A2

3273. Transport of PheLysPro, Extracellular (MAR10882)
   H+ [extracellular] + Phenylalanyl-Lysyl-Proline [extracellular] <-> H+ [cytosol] + Phenylalanyl-Lysyl-Proline [cytosol]
   Genes: SLC15A1 or SLC15A2

3274. Transport of PhePhe, Extracellular (MAR10883)
   H+ [extracellular] + Phenylalanyl-Phenylalanine [extracellular] <-> H+ [cytosol] + Phenylalanyl-Phenylalanine [cytosol]
   Genes: SLC15A1 or SLC15A2

3275. Transport of PhePheAsn, Extracellular (MAR10884)
   H+ [extracellular] + Phenylalanyl-Phenylalaninyl-Asparagine [extracellular] <-> H+ [cytosol] + Phenylalanyl-Phenylalaninyl-Asparagine [cytosol]
   Genes: SLC15A1 or SLC15A2

3276. Transport of PhePheThr, Extracellular (MAR10885)
   H+ [extracellular] + Phenylalanyl-Phenylalaninyl-Threonine [extracellular] <-> H+ [cytosol] + Phenylalanyl-Phenylalaninyl-Threonine [cytosol]
   Genes: SLC15A1 or SLC15A2

3277. Transport of PheProArg, Extracellular (MAR10886)
   H+ [extracellular] + Phenylalanyl-Prolyl-Arginine [extracellular] <-> H+ [cytosol] + Phenylalanyl-Prolyl-Arginine [cytosol]
   Genes: SLC15A1 or SLC15A2

3278. Transport of PheSerTrp, Extracellular (MAR10887)
   H+ [extracellular] + Phenylalanyl-Seryl-Tryptophan [extracellular] <-> H+ [cytosol] + Phenylalanyl-Seryl-Tryptophan [cytosol]
   Genes: SLC15A1 or SLC15A2

3279. Transport of PheThrLys, Extracellular (MAR10888)
   H+ [extracellular] + Phenylalanyl-Threonyl-Lysine [extracellular] <-> H+ [cytosol] + Phenylalanyl-Threonyl-Lysine [cytosol]
   Genes: SLC15A1 or SLC15A2

3280. Transport of PheTrpLeu, Extracellular (MAR10889)
   H+ [extracellular] + Phenylalanyl-Tryptophanyl-Leucine [extracellular] <-> H+ [cytosol] + Phenylalanyl-Tryptophanyl-Leucine [cytosol]
   Genes: SLC15A1 or SLC15A2

3281. Transport of Phetyr, Extracellular (MAR10890)
   H+ [extracellular] + Phenylalanyl-Tyrosine [extracellular] <-> H+ [cytosol] + Phenylalanyl-Tyrosine [cytosol]
   Genes: SLC15A1 or SLC15A2

3282. Transport of PheTyrGln, Extracellular (MAR10891)
   H+ [extracellular] + Phenylalanyl-Tyrosinyl-Glutamine [extracellular] <-> H+ [cytosol] + Phenylalanyl-Tyrosinyl-Glutamine [cytosol]
   Genes: SLC15A1 or SLC15A2

3283. Transport of PheTyrLys, Extracellular (MAR10892)
   H+ [extracellular] + Phenylalanyl-Tyrosinyl-Lysine [extracellular] <-> H+ [cytosol] + Phenylalanyl-Tyrosinyl-Lysine [cytosol]
   Genes: SLC15A1 or SLC15A2

3284. Transport of ProArgAsp, Extracellular (MAR10893)
   H+ [extracellular] + Prolyl-Arginyl-Aspartate [extracellular] <-> H+ [cytosol] + Prolyl-Arginyl-Aspartate [cytosol]
   Genes: SLC15A1 or SLC15A2

3285. Transport of ProArgCys, Extracellular (MAR10894)
   H+ [extracellular] + Prolyl-Arginyl-Cysteine [extracellular] <-> H+ [cytosol] + Prolyl-Arginyl-Cysteine [cytosol]
   Genes: SLC15A1 or SLC15A2

3286. Transport of ProAsnCys, Extracellular (MAR10895)
   H+ [extracellular] + Prolyl-Asparaginyl-Cysteine [extracellular] <-> H+ [cytosol] + Prolyl-Asparaginyl-Cysteine [cytosol]
   Genes: SLC15A1 or SLC15A2

3287. Transport of ProCys, Extracellular (MAR10896)
   H+ [extracellular] + Prolyl-Cysteine [extracellular] <-> H+ [cytosol] + Prolyl-Cysteine [cytosol]
   Genes: SLC15A1 or SLC15A2

3288. Transport of ProGlnPro, Extracellular (MAR10897)
   H+ [extracellular] + Prolyl-Glutaminyl-Proline [extracellular] <-> H+ [cytosol] + Prolyl-Glutaminyl-Proline [cytosol]
   Genes: SLC15A1 or SLC15A2

3289. Transport of ProGluLys, Extracellular (MAR10898)
   H+ [extracellular] + Prolyl-Glutamatsyl-Lysine [extracellular] <-> H+ [cytosol] + Prolyl-Glutamatsyl-Lysine [cytosol]
   Genes: SLC15A1 or SLC15A2

3290. Transport of ProHis, Extracellular (MAR10899)
   H+ [extracellular] + Prolyl-Histidine [extracellular] <-> H+ [cytosol] + Prolyl-Histidine [cytosol]
   Genes: SLC15A1 or SLC15A2

3291. Transport of ProHisTyr, Extracellular (MAR10900)
   H+ [extracellular] + Prolyl-Histidyl-Tyrosine [extracellular] <-> H+ [cytosol] + Prolyl-Histidyl-Tyrosine [cytosol]
   Genes: SLC15A1 or SLC15A2

3292. Transport of ProLeuArg, Extracellular (MAR10901)
   H+ [extracellular] + Prolyl-Leucyl-Arginine [extracellular] <-> H+ [cytosol] + Prolyl-Leucyl-Arginine [cytosol]
   Genes: SLC15A1 or SLC15A2

3293. Transport of ProLysPro, Extracellular (MAR10902)
   H+ [extracellular] + Prolyl-Lysyl-Proline [extracellular] <-> H+ [cytosol] + Prolyl-Lysyl-Proline [cytosol]
   Genes: SLC15A1 or SLC15A2

3294. Transport of ProPhe, Extracellular (MAR10903)
   H+ [extracellular] + Prolyl-Phenylalanine [extracellular] <-> H+ [cytosol] + Prolyl-Phenylalanine [cytosol]
   Genes: SLC15A1 or SLC15A2

3295. Transport of ProProArg, Extracellular (MAR10904)
   H+ [extracellular] + Prolyl-Prolyl-Arginine [extracellular] <-> H+ [cytosol] + Prolyl-Prolyl-Arginine [cytosol]
   Genes: SLC15A1 or SLC15A2

3296. Transport of ProProPro, Extracellular (MAR10905)
   H+ [extracellular] + Prolyl-Prolyl-Proline [extracellular] <-> H+ [cytosol] + Prolyl-Prolyl-Proline [cytosol]
   Genes: SLC15A1 or SLC15A2

3297. Transport of ProTrpLys, Extracellular (MAR10906)
   H+ [extracellular] + Prolyl-Tryptophanyl-Lysine [extracellular] <-> H+ [cytosol] + Prolyl-Tryptophanyl-Lysine [cytosol]
   Genes: SLC15A1 or SLC15A2

3298. Transport of ProTrpThr, Extracellular (MAR10907)
   H+ [extracellular] + Prolyl-Tryptophanyl-Threonine [extracellular] <-> H+ [cytosol] + Prolyl-Tryptophanyl-Threonine [cytosol]
   Genes: SLC15A1 or SLC15A2

3299. Transport of ProValGln, Extracellular (MAR10908)
   H+ [extracellular] + Prolyl-Valyl-Glutamine [extracellular] <-> H+ [cytosol] + Prolyl-Valyl-Glutamine [cytosol]
   Genes: SLC15A1 or SLC15A2

3300. Transport of SerArgAla, Extracellular (MAR10909)
   H+ [extracellular] + Seryl-Arginyl-Alanine [extracellular] <-> H+ [cytosol] + Seryl-Arginyl-Alanine [cytosol]
   Genes: SLC15A1 or SLC15A2

3301. Transport of SerArgTrp, Extracellular (MAR10910)
   H+ [extracellular] + Seryl-Arginyl-Tryptophan [extracellular] <-> H+ [cytosol] + Seryl-Arginyl-Tryptophan [cytosol]
   Genes: SLC15A1 or SLC15A2

3302. Transport of SerCysArg, Extracellular (MAR10911)
   H+ [extracellular] + Seryl-Cysteinyl-Arginine [extracellular] <-> H+ [cytosol] + Seryl-Cysteinyl-Arginine [cytosol]
   Genes: SLC15A1 or SLC15A2

3303. Transport of SerGlyGlu, Extracellular (MAR10912)
   H+ [extracellular] + Seryl-Glycyl-Glutamate [extracellular] <-> H+ [cytosol] + Seryl-Glycyl-Glutamate [cytosol]
   Genes: SLC15A1 or SLC15A2

3304. Transport of SerLysHis, Extracellular (MAR10913)
   H+ [extracellular] + Seryl-Lysyl-Histidine [extracellular] <-> H+ [cytosol] + Seryl-Lysyl-Histidine [cytosol]
   Genes: SLC15A1 or SLC15A2

3305. Transport of SerPheLys, Extracellular (MAR10914)
   H+ [extracellular] + Seryl-Phenylalanyl-Lysine [extracellular] <-> H+ [cytosol] + Seryl-Phenylalanyl-Lysine [cytosol]
   Genes: SLC15A1 or SLC15A2

3306. Transport of SerTrpHis, Extracellular (MAR10915)
   H+ [extracellular] + Seryl-Tryptophanyl-Histidine [extracellular] <-> H+ [cytosol] + Seryl-Tryptophanyl-Histidine [cytosol]
   Genes: SLC15A1 or SLC15A2

3307. Transport of ThrArgTyr, Extracellular (MAR10916)
   H+ [extracellular] + Threonyl-Arginyl-Tyrosine [extracellular] <-> H+ [cytosol] + Threonyl-Arginyl-Tyrosine [cytosol]
   Genes: SLC15A1 or SLC15A2

3308. Transport of ThrAsnTyr, Extracellular (MAR10917)
   H+ [extracellular] + Threonyl-Asparaginyl-Tyrosine [extracellular] <-> H+ [cytosol] + Threonyl-Asparaginyl-Tyrosine [cytosol]
   Genes: SLC15A1 or SLC15A2

3309. Transport of ThrGlnGlu, Extracellular (MAR10918)
   H+ [extracellular] + Threonyl-Glutaminyl-Glutamate [extracellular] <-> H+ [cytosol] + Threonyl-Glutaminyl-Glutamate [cytosol]
   Genes: SLC15A1 or SLC15A2

3310. Transport of ThrGlnTyr, Extracellular (MAR10919)
   H+ [extracellular] + Threonyl-Glutaminyl-Tyrosine [extracellular] <-> H+ [cytosol] + Threonyl-Glutaminyl-Tyrosine [cytosol]
   Genes: SLC15A1 or SLC15A2

3311. Transport of ThrHisHis, Extracellular (MAR10920)
   H+ [extracellular] + Threonyl-Histidinyl-Histidine [extracellular] <-> H+ [cytosol] + Threonyl-Histidinyl-Histidine [cytosol]
   Genes: SLC15A1 or SLC15A2

3312. Transport of ThrIleArg, Extracellular (MAR10921)
   H+ [extracellular] + Threonyl-Isoleucyl-Arginine [extracellular] <-> H+ [cytosol] + Threonyl-Isoleucyl-Arginine [cytosol]
   Genes: SLC15A1 or SLC15A2

3313. Transport of ThrMetArg, Extracellular (MAR10922)
   H+ [extracellular] + Threonyl-Methionyl-Arginine [extracellular] <-> H+ [cytosol] + Threonyl-Methionyl-Arginine [cytosol]
   Genes: SLC15A1 or SLC15A2

3314. Transport of ThrPheArg, Extracellular (MAR10923)
   H+ [extracellular] + Threonyl-Phenylalanyl-Arginine [extracellular] <-> H+ [cytosol] + Threonyl-Phenylalanyl-Arginine [cytosol]
   Genes: SLC15A1 or SLC15A2

3315. Transport of ThrSerArg, Extracellular (MAR10924)
   H+ [extracellular] + Threonyl-Seryl-Arginine [extracellular] <-> H+ [cytosol] + Threonyl-Seryl-Arginine [cytosol]
   Genes: SLC15A1 or SLC15A2

3316. Transport of ThrThrArg, Extracellular (MAR10925)
   H+ [extracellular] + Threonyl-Threonyl-Arginine [extracellular] <-> H+ [cytosol] + Threonyl-Threonyl-Arginine [cytosol]
   Genes: SLC15A1 or SLC15A2

3317. Transport of ThrTyrMet, Extracellular (MAR10926)
   H+ [extracellular] + Threonyl-Tyrosyl-Methionine [extracellular] <-> H+ [cytosol] + Threonyl-Tyrosyl-Methionine [cytosol]
   Genes: SLC15A1 or SLC15A2

3318. Transport of TrpAlaPro, Extracellular (MAR10927)
   H+ [extracellular] + Tryptophanyl-Alanyl-Proline [extracellular] <-> H+ [cytosol] + Tryptophanyl-Alanyl-Proline [cytosol]
   Genes: SLC15A1 or SLC15A2

3319. Transport of TrpArgAla, Extracellular (MAR10928)
   H+ [extracellular] + Tryptophanyl-Arginyl-Alanine [extracellular] <-> H+ [cytosol] + Tryptophanyl-Arginyl-Alanine [cytosol]
   Genes: SLC15A1 or SLC15A2

3320. Transport of TrpAspAsp, Extracellular (MAR10929)
   H+ [extracellular] + Tryptophanyl-Aspartyl-Aspartate [extracellular] <-> H+ [cytosol] + Tryptophanyl-Aspartyl-Aspartate [cytosol]
   Genes: SLC15A1 or SLC15A2

3321. Transport of TrpGlnGln, Extracellular (MAR10930)
   H+ [extracellular] + Tryptophanyl-Glutaminyl-Glutamine [extracellular] <-> H+ [cytosol] + Tryptophanyl-Glutaminyl-Glutamine [cytosol]
   Genes: SLC15A1 or SLC15A2

3322. Transport of TrpGluGly, Extracellular (MAR10931)
   H+ [extracellular] + Tryptophanyl-Glutamyl-Glycine [extracellular] <-> H+ [cytosol] + Tryptophanyl-Glutamyl-Glycine [cytosol]
   Genes: SLC15A1 or SLC15A2

3323. Transport of TrpGluLeu, Extracellular (MAR10932)
   H+ [extracellular] + Tryptophanyl-Glutamyl-Leucine [extracellular] <-> H+ [cytosol] + Tryptophanyl-Glutamyl-Leucine [cytosol]
   Genes: SLC15A1 or SLC15A2

3324. Transport of TrpGluPro, Extracellular (MAR10933)
   H+ [extracellular] + Tryptophanyl-Glutamyl-Proline [extracellular] <-> H+ [cytosol] + Tryptophanyl-Glutamyl-Proline [cytosol]
   Genes: SLC15A1 or SLC15A2

3325. Transport of TrpGluTyr, Extracellular (MAR10934)
   H+ [extracellular] + Tryptophanyl-Glutamyl-Tyrosine [extracellular] <-> H+ [cytosol] + Tryptophanyl-Glutamyl-Tyrosine [cytosol]
   Genes: SLC15A1 or SLC15A2

3326. Transport of TrpGlyLeu, Extracellular (MAR10935)
   H+ [extracellular] + Tryptophanyl-Glycyl-Leucine [extracellular] <-> H+ [cytosol] + Tryptophanyl-Glycyl-Leucine [cytosol]
   Genes: SLC15A1 or SLC15A2

3327. Transport of TrpGlyPhe, Extracellular (MAR10936)
   H+ [extracellular] + Tryptophanyl-Glycyl-Phenylalanine [extracellular] <-> H+ [cytosol] + Tryptophanyl-Glycyl-Phenylalanine [cytosol]
   Genes: SLC15A1 or SLC15A2

3328. Transport of TrpGlyVal, Extracellular (MAR10937)
   H+ [extracellular] + Tryptophanyl-Glycyl-Valine [extracellular] <-> H+ [cytosol] + Tryptophanyl-Glycyl-Valine [cytosol]
   Genes: SLC15A1 or SLC15A2

3329. Transport of TrpHisMet, Extracellular (MAR10938)
   H+ [extracellular] + Tryptophanyl-Histidyl-Methionine [extracellular] <-> H+ [cytosol] + Tryptophanyl-Histidyl-Methionine [cytosol]
   Genes: SLC15A1 or SLC15A2

3330. Transport of TrpIleLys, Extracellular (MAR10939)
   H+ [extracellular] + Tryptophanyl-Isoleucyl-Lysine [extracellular] <-> H+ [cytosol] + Tryptophanyl-Isoleucyl-Lysine [cytosol]
   Genes: SLC15A1 or SLC15A2

3331. Transport of TrpIleTrp, Extracellular (MAR10940)
   H+ [extracellular] + Tryptophanyl-Isoleucyl-Tryptophan [extracellular] <-> H+ [cytosol] + Tryptophanyl-Isoleucyl-Tryptophan [cytosol]
   Genes: SLC15A1 or SLC15A2

3332. Transport of TrpLeuVal, Extracellular (MAR10941)
   H+ [extracellular] + Tryptophanyl-Leucyl-Valine [extracellular] <-> H+ [cytosol] + Tryptophanyl-Leucyl-Valine [cytosol]
   Genes: SLC15A1 or SLC15A2

3333. Transport of TrpLys, Extracellular (MAR10942)
   H+ [extracellular] + Tryptophanyl-Lysine [extracellular] <-> H+ [cytosol] + Tryptophanyl-Lysine [cytosol]
   Genes: SLC15A1 or SLC15A2

3334. Transport of TrpMetArg, Extracellular (MAR10943)
   H+ [extracellular] + Tryptophanyl-Methionyl-Arginine [extracellular] <-> H+ [cytosol] + Tryptophanyl-Methionyl-Arginine [cytosol]
   Genes: SLC15A1 or SLC15A2

3335. Transport of TrpMetVal, Extracellular (MAR10944)
   H+ [extracellular] + Tryptophanyl-Methionyl-Valine [extracellular] <-> H+ [cytosol] + Tryptophanyl-Methionyl-Valine [cytosol]
   Genes: SLC15A1 or SLC15A2

3336. Transport of TrpPhe, Extracellular (MAR10945)
   H+ [extracellular] + Tryptophanyl-Phenylalanine [extracellular] <-> H+ [cytosol] + Tryptophanyl-Phenylalanine [cytosol]
   Genes: SLC15A1 or SLC15A2

3337. Transport of TrpProGly, Extracellular (MAR10946)
   H+ [extracellular] + Tryptophanyl-Prolyl-Glycine [extracellular] <-> H+ [cytosol] + Tryptophanyl-Prolyl-Glycine [cytosol]
   Genes: SLC15A1 or SLC15A2

3338. Transport of TrpProLeu, Extracellular (MAR10947)
   H+ [extracellular] + Tryptophanyl-Prolyl-Leucine [extracellular] <-> H+ [cytosol] + Tryptophanyl-Prolyl-Leucine [cytosol]
   Genes: SLC15A1 or SLC15A2

3339. Transport of TrpProVal, Extracellular (MAR10948)
   H+ [extracellular] + Tryptophanyl-Prolyl-Valine [extracellular] <-> H+ [cytosol] + Tryptophanyl-Prolyl-Valine [cytosol]
   Genes: SLC15A1 or SLC15A2

3340. Transport of TrpSerTyr, Extracellular (MAR10949)
   H+ [extracellular] + Tryptophanyl-Seryl-Tyrosine [extracellular] <-> H+ [cytosol] + Tryptophanyl-Seryl-Tyrosine [cytosol]
   Genes: SLC15A1 or SLC15A2

3341. Transport of TrpThrGlu, Extracellular (MAR10950)
   H+ [extracellular] + Tryptophanyl-Threonyl-Glutamate [extracellular] <-> H+ [cytosol] + Tryptophanyl-Threonyl-Glutamate [cytosol]
   Genes: SLC15A1 or SLC15A2

3342. Transport of TrpThrIle, Extracellular (MAR10951)
   H+ [extracellular] + Tryptophanyl-Threonyl-Isoleucine [extracellular] <-> H+ [cytosol] + Tryptophanyl-Threonyl-Isoleucine [cytosol]
   Genes: SLC15A1 or SLC15A2

3343. Transport of TrpThrTyr, Extracellular (MAR10952)
   H+ [extracellular] + Tryptophanyl-Threonyl-Tyrosine [extracellular] <-> H+ [cytosol] + Tryptophanyl-Threonyl-Tyrosine [cytosol]
   Genes: SLC15A1 or SLC15A2

3344. Transport of TrpTyrGln, Extracellular (MAR10953)
   H+ [extracellular] + Tryptophanyl-Tyrosyl-Glutamine [extracellular] <-> H+ [cytosol] + Tryptophanyl-Tyrosyl-Glutamine [cytosol]
   Genes: SLC15A1 or SLC15A2

3345. Transport of Trptyrtyr, Extracellular (MAR10954)
   H+ [extracellular] + Tryptophanyl-Tyrosyl-Tyrosine [extracellular] <-> H+ [cytosol] + Tryptophanyl-Tyrosyl-Tyrosine [cytosol]
   Genes: SLC15A1 or SLC15A2

3346. Transport of TrpValAsp, Extracellular (MAR10955)
   H+ [extracellular] + Tryptophanyl-Valyl-Aspartate [extracellular] <-> H+ [cytosol] + Tryptophanyl-Valyl-Aspartate [cytosol]
   Genes: SLC15A1 or SLC15A2

3347. Transport of TyrAla, Extracellular (MAR10956)
   H+ [extracellular] + Tyrosyl-Alanine [extracellular] <-> H+ [cytosol] + Tyrosyl-Alanine [cytosol]
   Genes: SLC15A1 or SLC15A2

3348. Transport of TyrAlaPhe, Extracellular (MAR10957)
   H+ [extracellular] + Tyrosyl-Alaninyl-Phenylalanine [extracellular] <-> H+ [cytosol] + Tyrosyl-Alaninyl-Phenylalanine [cytosol]
   Genes: SLC15A1 or SLC15A2

3349. Transport of TyrArgGlu, Extracellular (MAR10958)
   H+ [extracellular] + Tyrosyl-Arginyl-Glutamate [extracellular] <-> H+ [cytosol] + Tyrosyl-Arginyl-Glutamate [cytosol]
   Genes: SLC15A1 or SLC15A2

3350. Transport of TyrArgSer, Extracellular (MAR10959)
   H+ [extracellular] + Tyrosyl-Arginyl-Serine [extracellular] <-> H+ [cytosol] + Tyrosyl-Arginyl-Serine [cytosol]
   Genes: SLC15A1 or SLC15A2

3351. Transport of TyrAspArg, Extracellular (MAR10960)
   H+ [extracellular] + Tyrosyl-Aspartyl-Arginine [extracellular] <-> H+ [cytosol] + Tyrosyl-Aspartyl-Arginine [cytosol]
   Genes: SLC15A1 or SLC15A2

3352. Transport of TyrCysGly, Extracellular (MAR10961)
   H+ [extracellular] + Tyrosyl-Cysteinyl-Glycine [extracellular] <-> H+ [cytosol] + Tyrosyl-Cysteinyl-Glycine [cytosol]
   Genes: SLC15A1 or SLC15A2

3353. Transport of TyrCysThr, Extracellular (MAR10962)
   H+ [extracellular] + Tyrosyl-Cysteinyl-Threonine [extracellular] <-> H+ [cytosol] + Tyrosyl-Cysteinyl-Threonine [cytosol]
   Genes: SLC15A1 or SLC15A2

3354. Transport of TyrGlu, Extracellular (MAR10963)
   H+ [extracellular] + Tyrosyl-Glutamate [extracellular] <-> H+ [cytosol] + Tyrosyl-Glutamate [cytosol]
   Genes: SLC15A1 or SLC15A2

3355. Transport of TyrLeuArg, Extracellular (MAR10964)
   H+ [extracellular] + Tyrosyl-Leucyl-Arginine [extracellular] <-> H+ [cytosol] + Tyrosyl-Leucyl-Arginine [cytosol]
   Genes: SLC15A1 or SLC15A2

3356. Transport of TyrPheTyr, Extracellular (MAR10965)
   H+ [extracellular] + Tyrosyl-Phenylalanyl-Tyrosine [extracellular] <-> H+ [cytosol] + Tyrosyl-Phenylalanyl-Tyrosine [cytosol]
   Genes: SLC15A1 or SLC15A2

3357. Transport of TyrThr, Extracellular (MAR10966)
   H+ [extracellular] + Tyrosyl-Threonine [extracellular] <-> H+ [cytosol] + Tyrosyl-Threonine [cytosol]
   Genes: SLC15A1 or SLC15A2

3358. Transport of TyrTrpPhe, Extracellular (MAR10967)
   H+ [extracellular] + Tyrosyl-Tryptophanyl-Phenylalanine [extracellular] <-> H+ [cytosol] + Tyrosyl-Tryptophanyl-Phenylalanine [cytosol]
   Genes: SLC15A1 or SLC15A2

3359. Transport of Tyrtyr, Extracellular (MAR10968)
   H+ [extracellular] + Tyrosyl-Tyrosine [extracellular] <-> H+ [cytosol] + Tyrosyl-Tyrosine [cytosol]
   Genes: SLC15A1 or SLC15A2

3360. Transport of TyrValMet, Extracellular (MAR10969)
   H+ [extracellular] + Tyrosyl-Valyl-Methionine [extracellular] <-> H+ [cytosol] + Tyrosyl-Valyl-Methionine [cytosol]
   Genes: SLC15A1 or SLC15A2

3361. Transport of ValArgGly, Extracellular (MAR10970)
   H+ [extracellular] + Valyl-Arginyl-Glycine [extracellular] <-> H+ [cytosol] + Valyl-Arginyl-Glycine [cytosol]
   Genes: SLC15A1 or SLC15A2

3362. Transport of ValHisAsn, Extracellular (MAR10971)
   H+ [extracellular] + Valyl-Histidyl-Asparagine [extracellular] <-> H+ [cytosol] + Valyl-Histidyl-Asparagine [cytosol]
   Genes: SLC15A1 or SLC15A2

3363. Transport of ValLeuPhe, Extracellular (MAR10972)
   H+ [extracellular] + Valyl-Leucyl-Phenylalanine [extracellular] <-> H+ [cytosol] + Valyl-Leucyl-Phenylalanine [cytosol]
   Genes: SLC15A1 or SLC15A2

3364. Transport of ValLysTyr, Extracellular (MAR10973)
   H+ [extracellular] + Valyl-Lysyl-Tyrosine [extracellular] <-> H+ [cytosol] + Valyl-Lysyl-Tyrosine [cytosol]
   Genes: SLC15A1 or SLC15A2

3365. Transport of ValPheArg, Extracellular (MAR10974)
   H+ [extracellular] + Valyl-Phenylalanyl-Arginine [extracellular] <-> H+ [cytosol] + Valyl-Phenylalanyl-Arginine [cytosol]
   Genes: SLC15A1 or SLC15A2

3366. Transport of ValProTrp, Extracellular (MAR10975)
   H+ [extracellular] + Valyl-Prolyl-Tryptophan [extracellular] <-> H+ [cytosol] + Valyl-Prolyl-Tryptophan [cytosol]
   Genes: SLC15A1 or SLC15A2

3367. Transport of ValSerArg, Extracellular (MAR10976)
   H+ [extracellular] + Valyl-Seryl-Arginine [extracellular] <-> H+ [cytosol] + Valyl-Seryl-Arginine [cytosol]
   Genes: SLC15A1 or SLC15A2

3368. Transport of ValTrpPhe, Extracellular (MAR10977)
   H+ [extracellular] + Valyl-Tryptophanyl-Phenylalanine [extracellular] <-> H+ [cytosol] + Valyl-Tryptophanyl-Phenylalanine [cytosol]
   Genes: SLC15A1 or SLC15A2

3369. Transport of ValTrpVal, Extracellular (MAR10978)
   H+ [extracellular] + Valyl-Tryptophanyl-Valine [extracellular] <-> H+ [cytosol] + Valyl-Tryptophanyl-Valine [cytosol]
   Genes: SLC15A1 or SLC15A2

3370. Transport of ValVal, Extracellular (MAR10979)
   H+ [extracellular] + Valyl-Valine [extracellular] <-> H+ [cytosol] + Valyl-Valine [cytosol]
   Genes: SLC15A1 or SLC15A2

3371. Transport of TrpGlyAsp, Extracellular (MAR10980)
   H+ [extracellular] + Tryptophanyl-Glycyl-Aspartate [extracellular] <-> H+ [cytosol] + Tryptophanyl-Glycyl-Aspartate [cytosol]
   Genes: SLC15A1 or SLC15A2

3372. Transport of 2-Palmitoylglycerophosphocholine (MAR11226)
   2-Palmitoylglycerophosphocholine [extracellular] <-> 2-Palmitoylglycerophosphocholine [cytosol]

3373. Transport of 1-Gamma-Linolenoyl-Cholesterol, Cholesterol-Ester (18:3, Delta 6, 9, 12) (MAR11227)
   1-Gamma-Linolenoyl-Cholesterol, Cholesterol-Ester (18:3, Delta 6, 9, 12) [extracellular] <-> 1-Gamma-Linolenoyl-Cholesterol, Cholesterol-Ester (18:3, Delta 6, 9, 12) [cytosol]

3374. Intracellular Transport of 1-Gamma-Linolenoyl-Cholesterol, Cholesterol-Ester (18:3, Delta 6, 9, 12) (MAR11282)
   1-Gamma-Linolenoyl-Cholesterol, Cholesterol-Ester (18:3, Delta 6, 9, 12) [cytosol] <-> 1-Gamma-Linolenoyl-Cholesterol, Cholesterol-Ester (18:3, Delta 6, 9, 12) [lysosome]

3375. Transport of 1-Gamma-Linolenoyl-Cholesterol, Cholesterol-Ester (18:2, Delta 9, 12) (MAR11228)
   1-Linoleoyl-Cholesterol, Cholesterol-Ester (18:2, Delta 9, 12) [extracellular] <-> 1-Linoleoyl-Cholesterol, Cholesterol-Ester (18:2, Delta 9, 12) [cytosol]

3376. Intracellular Transport of 1-Linoleoyl-Cholesterol, Cholesterol-Ester (18:2, Delta 9, 12) (MAR11283)
   1-Linoleoyl-Cholesterol, Cholesterol-Ester (18:2, Delta 9, 12) [cytosol] <-> 1-Linoleoyl-Cholesterol, Cholesterol-Ester (18:2, Delta 9, 12) [lysosome]

3377. Transport of 1-Vaccenoyl-Cholesterol, Cholesterol-Ester (18:1, Delta 11) (MAR11229)
   1-Vaccenoyl-Cholesterol, Cholesterol-Ester (18:1, Delta 11) [extracellular] <-> 1-Vaccenoyl-Cholesterol, Cholesterol-Ester (18:1, Delta 11) [cytosol]

3378. Intracellular Transport of 1-Vaccenoyl-Cholesterol, Cholesterol-Ester (18:1, Delta 11) (MAR11284)
   1-Vaccenoyl-Cholesterol, Cholesterol-Ester (18:1, Delta 11) [cytosol] <-> 1-Vaccenoyl-Cholesterol, Cholesterol-Ester (18:1, Delta 11) [lysosome]

3379. Transport of 1-Timnodnoyl-Cholesterol, Cholesterol-Ester (20:5, Delta 5, 8, 11, 14, 17) (MAR11230)
   1-Timnodnoyl-Cholesterol, Cholesterol-Ester (20:5, Delta 5,8,11,14,17) [extracellular] <-> 1-Timnodnoyl-Cholesterol, Cholesterol-Ester (20:5, Delta 5,8,11,14,17) [cytosol]

3380. Intracellular Transport of 1-Timnodnoyl-Cholesterol, Cholesterol-Ester (20:5, Delta 5, 8, 11, 14, 17) (MAR11285)
   1-Timnodnoyl-Cholesterol, Cholesterol-Ester (20:5, Delta 5,8,11,14,17) [cytosol] <-> 1-Timnodnoyl-Cholesterol, Cholesterol-Ester (20:5, Delta 5,8,11,14,17) [lysosome]

3381. Transport of Cholesteryl Arachidonate, Cholesterol-Ester (20:4, Delta 5, 8, 11, 14) (MAR11231)
   Cholesteryl Arachidonate, Cholesterol-Ester (20:4, Delta 5,8,11,14) [extracellular] <-> Cholesteryl Arachidonate, Cholesterol-Ester (20:4, Delta 5,8,11,14) [cytosol]

3382. Intracellular Transport of Cholesteryl Arachidonate, Cholesterol-Ester (20:4, Delta 5, 8, 11, 14) (MAR11286)
   Cholesteryl Arachidonate, Cholesterol-Ester (20:4, Delta 5,8,11,14) [cytosol] <-> Cholesteryl Arachidonate, Cholesterol-Ester (20:4, Delta 5,8,11,14) [lysosome]

3383. Transport of Cholesteryl Docosahexanoate, Cholesterol-Ester (22:6, Delta 4, 7, 10, 13, 16, 19) (MAR11232)
   Cholesteryl Docosahexanoate, Cholesterol-Ester (22:6, Delta 4,7,10,13,16,19) [extracellular] <-> Cholesteryl Docosahexanoate, Cholesterol-Ester (22:6, Delta 4,7,10,13,16,19) [cytosol]

3384. Intracellular Transport of Cholesteryl Docosahexanoate, Cholesterol-Ester (22:6, Delta 4, 7, 10, 13, 16, 19) (MAR11287)
   Cholesteryl Docosahexanoate, Cholesterol-Ester (22:6, Delta 4,7,10,13,16,19) [cytosol] <-> Cholesteryl Docosahexanoate, Cholesterol-Ester (22:6, Delta 4,7,10,13,16,19) [lysosome]

3385. Transport of 1-Docosatetraenoyglycerophosphoethanolamine (22:4, Delta 7, 10, 13, 16) (MAR11233)
   1-Docosatetraenoyglycerophosphoethanolamine (22:4, Delta 7, 10, 13, 16) [extracellular] <-> 1-Docosatetraenoyglycerophosphoethanolamine (22:4, Delta 7, 10, 13, 16) [cytosol]

3386. Transport of Lysopc A C26:1 (Delta 5) (MAR11234)
   Lysopc A C26:1 (Delta 5) [extracellular] <-> Lysopc A C26:1 (Delta 5) [cytosol]

3387. Transport of Lysopc A C28:1 (Delta 5) (MAR11235)
   Lysopc A C28:1 (Delta 5) [extracellular] <-> Lysopc A C28:1 (Delta 5) [cytosol]

3388. Transport of Lysopc A C28:0 (MAR11236)
   Lysopc A C28:0 [extracellular] <-> Lysopc A C28:0 [cytosol]

3389. Transport of 3-Hydroxy Butyryl Carnitine (MAR11237)
   3-Hydroxy Butyryl Carnitine [extracellular] <-> 3-Hydroxy Butyryl Carnitine [cytosol]
   Evidence: PMID 11489939, 17347912, 20157782

3390. Transport of 3-Hydroxydodecanoylcarnitine (MAR11238)
   3-Hydroxydodecanoylcarnitine [extracellular] <-> 3-Hydroxydodecanoylcarnitine [cytosol]
   Evidence: PMID 15535801

3391. Transport of 3-Hydroxydecanoylcarnitine (MAR11239)
   3-Hydroxydecanoylcarnitine [extracellular] <-> 3-Hydroxydecanoylcarnitine [cytosol]
   Evidence: PMID 19720082

3392. Transport of 3-Hydroxyhexadecenoylcarnitine (MAR11240)
   3-Hydroxyhexadecenoylcarnitine [extracellular] <-> 3-Hydroxyhexadecenoylcarnitine [cytosol]
   Evidence: PMID 19720082

3393. Transport of 3-Hydroxyhexadecanoylcarnitine (MAR11241)
   3-Hydroxyhexadecanoylcarnitine [extracellular] <-> 3-Hydroxyhexadecanoylcarnitine [cytosol]
   Evidence: PMID 19720082

3394. Transport of 3-Hydroxy-Isovaleryl Carnitine (MAR11242)
   3-Hydroxy-Isovaleryl Carnitine [extracellular] <-> 3-Hydroxy-Isovaleryl Carnitine [cytosol]
   Evidence: PMID 19720082

3395. Transport of 3-Hydroxyoctadecadienoylcarnitine (MAR11243)
   3-Hydroxyoctadecadienoylcarnitine [extracellular] <-> 3-Hydroxyoctadecadienoylcarnitine [cytosol]

3396. Transport of 3-Hydroxyoctadecanoyl Carnitine (MAR11244)
   3-Hydroxyoctadecanoyl Carnitine [extracellular] <-> 3-Hydroxyoctadecanoyl Carnitine [cytosol]
   Evidence: PMID 19720082

3397. Transport of 3-Hydroxy-Octadecenoyl Carnitine (MAR11245)
   3-Hydroxy-Octadecenoyl Carnitine [extracellular] <-> 3-Hydroxy-Octadecenoyl Carnitine [cytosol]
   Evidence: PMID 19720082

3398. Transport of 3-Hydroxy-Tetradecanoyl Carnitine (MAR11246)
   3-Hydroxy-Tetradecanoyl Carnitine [extracellular] <-> 3-Hydroxy-Tetradecanoyl Carnitine [cytosol]
   Evidence: PMID 20583174

3399. Transport of 3-Hydroxy Tetradecenoyl-7-Carnitine (MAR11247)
   3-Hydroxy Tetradecenoyl-7-Carnitine [extracellular] <-> 3-Hydroxy Tetradecenoyl-7-Carnitine [cytosol]
   Evidence: PMID 21281499

3400. Transport of 3-Hydroxy Trans7, 10-Hexadecadienoyl Carnitine (MAR11248)
   3-Hydroxy Trans7,10-Hexadecadienoyl Carnitine [extracellular] <-> 3-Hydroxy Trans7,10-Hexadecadienoyl Carnitine [cytosol]
   Evidence: PMID 21281499

3401. Transport of 3-Hydroxy Trans5, 8Tetradecadienoyl Carnitine (MAR11249)
   3-Hydroxy Trans5,8Tetradecadienoyl Carnitine [extracellular] <-> 3-Hydroxy Trans5,8Tetradecadienoyl Carnitine [cytosol]
   Evidence: PMID 21281499

3402. Transport of Decenoyl Carnitine (MAR11251)
   Decenoyl Carnitine [extracellular] <-> Decenoyl Carnitine [cytosol]
   Evidence: PMID 19720082

3403. Transport of Decanoyl Carnitine (MAR11252)
   Decanoyl Carnitine [extracellular] <-> Decanoyl Carnitine [cytosol]
   Evidence: PMID 19720082

3404. Transport of Sebacoyl Carnitine (MAR11253)
   Sebacoyl Carnitine [extracellular] <-> Sebacoyl Carnitine [cytosol]
   Evidence: PMID 3119938, 6959231

3405. Transport of Dodecanedioyl Carnitine (MAR11254)
   Dodecanedioyl Carnitine [extracellular] <-> Dodecanedioyl Carnitine [cytosol]
   Evidence: PMID 16146704

3406. Transport of Hexadecanedioic Acid Mono-L-Carnitine Ester (MAR11255)
   Hexadecanedioic Acid Mono-L-Carnitine Ester [extracellular] <-> Hexadecanedioic Acid Mono-L-Carnitine Ester [cytosol]
   Evidence: PMID 2064600

3407. Transport of Malonyl Carnitine (MAR11256)
   malonyl-carnitine [extracellular] <-> malonyl-carnitine [cytosol]
   Evidence: PMID 19720082

3408. Transport of Succinyl Carnitine (MAR11258)
   Succinyl Carnitine [extracellular] <-> Succinyl Carnitine [cytosol]
   Evidence: PMID 9266369

3409. Transport of Tiglyl Carnitine (MAR11259)
   Tiglyl Carnitine [extracellular] <-> Tiglyl Carnitine [cytosol]
   Evidence: PMID 20157782

3410. Transport of Glutaryl Carnitine (MAR11260)
   Glutaryl Carnitine [extracellular] <-> Glutaryl Carnitine [cytosol]
   Evidence: PMID 19720082

3411. Transport of Adipoyl Carnitine (MAR11262)
   Adipoyl Carnitine [extracellular] <-> Adipoyl Carnitine [cytosol]
   Evidence: PMID 19720082

3412. Transport of Octenoyl Carnitine (MAR11263)
   Octenoyl Carnitine [extracellular] <-> Octenoyl Carnitine [cytosol]
   Evidence: PMID 12828998

3413. Transport of Octanoyl Carnitine (MAR11264)
   L-octanoylcarnitine [extracellular] <-> L-octanoylcarnitine [cytosol]
   Evidence: PMID 19720082

3414. Transport of Suberyl Carnitine (MAR11265)
   Suberyl Carnitine [extracellular] <-> Suberyl Carnitine [cytosol]
   Evidence: PMID 6959231

3415. Transport of Lauroyl Carnitine (MAR11266)
   dodecanoylcarnitine [extracellular] <-> dodecanoylcarnitine [cytosol]
   Evidence: PMID 12828998, 20026021, 21463612, 9498103

3416. Transport of Dodecenoyl Carnitine (MAR11267)
   Dodecenoyl Carnitine [extracellular] <-> Dodecenoyl Carnitine [cytosol]
   Evidence: PMID 20026021

3417. Transport of Decadienoyl Carnitine (MAR11268)
   Decadienoyl Carnitine [extracellular] <-> Decadienoyl Carnitine [cytosol]
   Evidence: PMID 21215187

3418. Transport of Isovaleryl Carnitine (MAR11271)
   Isovaleryl Carnitine [extracellular] <-> Isovaleryl Carnitine [cytosol]
   Evidence: PMID 19720082

3419. Transport of Tetradecadienoyl Carnitine (MAR11278)
   Tetradecadienoyl Carnitine [extracellular] <-> Tetradecadienoyl Carnitine [cytosol]
   Evidence: PMID 19720082

3420. Transport of Tetradecenoyl Carnitine (MAR11279)
   Tetradecenoyl Carnitine [extracellular] <-> Tetradecenoyl Carnitine [cytosol]
   Evidence: PMID 19720082

3421. Intracellular Transport for Benzoyl-Glycine (MAR11288)
   hippurate [mitochondria] <-> hippurate [cytosol]

3422. Transport of Hippurate (Benzoylglycine), Extracellular (MAR09930)
   hippurate [cytosol] <-> hippurate [extracellular]

3423. Transport of Phenylacetylglycine, Mitochondrial (MAR11289)
   phenylacetylglycine [mitochondria] <-> phenylacetylglycine [cytosol]

3424. Transport of phenylacetylglycine (MAR08798)
   phenylacetylglycine [cytosol] <-> phenylacetylglycine [extracellular]
   Evidence: PMID 19072164

3425. Transport of Homocystine (MAR11300)
   L-Homocystine [cytosol] <-> L-Homocystine [extracellular]

3426. Transport of Phosphatidate, Mitochondrial (MAR11302), EC 3.2.1.18
   phosphatidate-LD-TAG pool [cytosol] <-> phosphatidate-LD-TAG pool [mitochondria]
   Evidence: PMID 22041191

3427. 3-Methoxytyramine Secretion via Secretory Vesicle (ATP Driven) (MAR11306)
   3 3-methoxytyramine [cytosol] + 2 ATP [cytosol] + 2 H2O [cytosol] -> 2 ADP [cytosol] + 2 H+ [cytosol] + 2 Pi [cytosol] + 3 3-methoxytyramine [extracellular]
   Evidence: PMID 21749716